Cutibacterium_acnes_KPA171202_SEED_model (Waschina/gapseqEval): Thiamine metabolism
Organism: Cutibacterium acnes KPA171202
8 reactions and 8 genes.
The model file names no subsystems; reactions are grouped by the subsystem or pathway that their identifiers have in BiGG, VMH, KEGG or MetaCyc, so a group may be only a fragment of its pathway.

1. glycine oxidase, EC 1.4.3.19
   Glycine -> 3 H+ + Iminoglycine  (cytosol_0)
   Genes: fig|267747.46.peg.569

2. Thiamin hydrolase, EC 3.5.99.2
   H2O + Thiamin -> H+ + Toxopyrimidine + 4-Methyl-5--2-hydroxyethyl-thiazole  (cytosol_0)
   Genes: fig|267747.46.peg.521

3. ATP:4-amino-5-hydroxymethyl-2-methylpyrimidine 5-phosphotransferase, EC 2.7.1.49
   ATP + Toxopyrimidine <-> ADP + H+ + 4-Amino-5-phosphomethyl-2-methylpyrimidine  (cytosol_0)
   Genes: fig|267747.46.peg.122

4. ATP:4-amino-2-methyl-5-phosphomethylpyrimidine phosphotransferase, EC 2.7.4.7
   ATP + H+ + 4-Amino-5-phosphomethyl-2-methylpyrimidine <-> ADP + 4-Amino-2-methyl-5-diphosphomethylpyrimidine  (cytosol_0)
   Genes: fig|267747.46.peg.122

5. 2 methyl 4 amino 5 hydroxymethylpyrimidine diphosphate 4 methyl 5 2 phosphoethyl thiazole 2 methyl 4 aminopyridine 5 methenyltransferase, EC 2.5.1.3
   4-Methyl-5--2-phosphoethyl-thiazole + 4-Amino-2-methyl-5-diphosphomethylpyrimidine <-> PPi + Thiamine phosphate  (cytosol_0)
   Genes: fig|267747.46.peg.124 or fig|267747.46.peg.974

6. ATP:thiamin-phosphate phosphotransferase, EC 2.7.4.16
   ATP + H+ + Thiamine phosphate <-> ADP + TPP  (cytosol_0)
   Genes: fig|267747.46.peg.1486

7. ATP:4-methyl-5-(2-hydroxyethyl)-thiazole 2-phosphotransferase, EC 2.7.1.50
   ATP + 4-Methyl-5--2-hydroxyethyl-thiazole <-> ADP + H+ + 4-Methyl-5--2-phosphoethyl-thiazole  (cytosol_0)
   Genes: fig|267747.46.peg.973

8. 1-Deoxy-D-xylulose-5-phosphate pyruvate-lyase (carboxylating), EC 2.2.1.7
   Pyruvate + H+ + Glyceraldehyde3-phosphate -> CO2 + 1-deoxy-D-xylulose5-phosphate  (cytosol_0)
   Genes: fig|267747.46.peg.1162

Genes: fig|267747.46.peg.124, fig|267747.46.peg.974, fig|267747.46.peg.122, fig|267747.46.peg.569, fig|267747.46.peg.521, fig|267747.46.peg.1162, fig|267747.46.peg.973, fig|267747.46.peg.1486